Lactobacillus crispatus strain C25 (Tjmoutinho/Lactobacillus): Sphingolipid metabolism
Organism: Lactobacillus crispatus
4 reactions and 4 genes.
The model file names no subsystems; reactions are grouped by the subsystem or pathway that their identifiers have in BiGG, VMH, KEGG or MetaCyc, so a group may be only a fragment of its pathway.

1. beta-D-Galactosyl-1,4-beta-D-glucosylceramide galactohydrolase (rxn11567_c), EC 3.2.1.23
   H2O + LacCer <-> Galactose + Glucocerebroside  (cytosol)
   Genes: 47770__SBML_DOT,SBML_DOT__peg_._439

2. beta-D-Galactosyl-1,4-beta-D-glucosylceramide galactohydrolase (rxn02409_c), EC 3.2.1.23
   H2O + LacCer <-> beta D-Galactose + Glucocerebroside  (cytosol)
   Genes: 47770__SBML_DOT,SBML_DOT__peg_._439

3. Sphingomyelin cholinephosphohydrolase (rxn01844_c), EC 3.1.4.12
   H2O + Sphingomyelin <-> H+ + Ceramide + Phosphocholine  (cytosol)
   Genes: 47770__SBML_DOT,SBML_DOT__peg_._2072

4. Acylneuraminyl hydrolase (rxn02821_c), EC 3.2.1.18
   Neu5Ac + Cerebroside <-> H2O + GM4  (cytosol)
   Genes: 47770__SBML_DOT,SBML_DOT__peg_._1479 or 47770__SBML_DOT,SBML_DOT__peg_._462